One subsystem of Path2Models BMID000000140406, a genome-scale metabolic model of Micavibrio aeruginosavorus (strain ARL-13): 14 reactions and 16 genes.
The model assigns no subsystems; reactions are grouped by the KEGG pathway of their KEGG reaction, so a group may be only a fragment of its pathway. Arrows are two-way because the pipeline did not curate directions.

1. Phosphatidylglycerophosphate phosphohydrolase, EC 3.1.3.27
   H2O + 3-(3-sn-phosphatidyl)-sn-glycerol 1-phosphate ⇌ sn-glycerol 3-phosphate(2-) + phosphate  (intracellular)
   Genes: MICA_1286 or MetaCyc_GJBW_1285_MONOMER

2. acyl-CoA:sn-glycerol-3-phosphate 1-O-acyltransferase, EC 2.3.1.15
   CoA + 1-acyl-sn-glycerol 3-phosphate ⇌ acyl-CoA + sn-glycerol 3-phosphate(2-)  (intracellular)
   Genes: MICA_1942 or MICA_998

3. acyl-CoA:1-acyl-sn-glycerol-3-phosphate 2-O-acyltransferase, EC 2.3.1.51
   a 1,2-diacylglycerol-3-phosphate + CoA ⇌ 1-acyl-sn-glycerol 3-phosphate + acyl-CoA  (intracellular)
   Genes: MICA_1451 or MICA_1561

4. sn-Glycero-3-phosphoethanolamine glycerophosphohydrolase, EC 3.1.4.2, 3.1.4.46
   H2O + sn-glycero-3-phosphoethanolamine zwitterion ⇌ H(+) + ethanolamine + sn-glycerol 3-phosphate(2-)  (intracellular)
   Genes: MICA_1100 or MICA_875

5. sn-Glycerol-3-phosphate:NAD+ 2-oxidoreductase, EC 1.1.1.261, 1.1.1.8, 1.1.1.94
   H(+) + NADH(2-) + glycerone phosphate ⇌ sn-glycerol 3-phosphate(2-) + NAD(+)  (intracellular)
   Genes: MICA_434 or MetaCyc_GJBW_434_MONOMER

6. sn-Glycerol-3-phosphate:NADP+ 2-oxidoreductase, EC 1.1.1.261, 1.1.1.94
   H(+) + NADPH + glycerone phosphate ⇌ NADP(+) + sn-glycerol 3-phosphate(2-)  (intracellular)
   Genes: MICA_434

7. sn-Glycerol-3-phosphate:(acceptor) 2-oxidoreductase, EC 1.1.5.3, 1.1.99.5
   H(+) + sn-glycerol 3-phosphate(2-) + FAD ⇌ H(+) + FADH2 + glycerone phosphate  (intracellular)
   Genes: MICA_609

8. sn-Glycero-3-phosphocholine glycerophosphohydrolase, EC 3.1.4.2, 3.1.4.46
   H2O + L-alpha-glycerophosphocholine ⇌ H(+) + sn-glycerol 3-phosphate(2-) + choline  (intracellular)
   Genes: MICA_1100 or MICA_875

9. CDP-diacylglycerol:sn-glycerol-3-phosphate 3-phosphatidyltransferase, EC 2.7.8.5
   H(+) + CMP + 3-(3-sn-phosphatidyl)-sn-glycerol 1-phosphate ⇌ a CDP-diacylglycerol + sn-glycerol 3-phosphate(2-)  (intracellular)
   Genes: MICA_745 or MetaCyc_GJBW_745_MONOMER

10. CTP:phosphatidate cytidyltransferase, EC 2.7.7.41
   H(+) + diphosphate(3-) + a CDP-diacylglycerol ⇌ H(+) + a 1,2-diacylglycerol-3-phosphate + CTP(3-)  (intracellular)
   Genes: MICA_1334

11. 1-Acyl-sn-glycero-3-phosphoethanolamine aldehydohydrolase, EC 3.1.1.5
   H2O + 1-acyl-sn-glycero-3-phosphoethanolamine ⇌ H(+) + sn-glycero-3-phosphoethanolamine zwitterion + fatty acid anion  (intracellular)
   Genes: MICA_1884 or MICA_1885

12. L-2-Lysophosphatidylethanolamine aldehydohydrolase, EC 3.1.1.5
   H2O + 2-acyl-sn-glycero-3-phosphoethanolamine ⇌ sn-glycero-3-phosphoethanolamine zwitterion + fatty acid anion  (intracellular)
   Genes: MICA_1884 or MICA_1885

13. R02744, EC 3.1.1.5
   H2O + 2-acylglycerophosphocholine ⇌ H(+) + L-alpha-glycerophosphocholine + fatty acid anion  (intracellular)
   Genes: MICA_1884 or MICA_1885

14. 1-Acyl-sn-glycero-3-phosphocholine acylhydrolase, EC 3.1.1.4, 3.1.1.5
   H2O + 1-acylglycerophosphocholine ⇌ L-alpha-glycerophosphocholine + fatty acid anion  (intracellular)
   Genes: MICA_1884 or MICA_1885

Subsystem: Glycerophospholipid metabolism